Murein Biosynthesis in Burkholderia gladioli
Subsystem of Burkholderia.gladioli_10_model (LanCong07/maize), a genome-scale metabolic model of Burkholderia gladioli. It holds 5 reactions and 1 gene.
The model file names no subsystems; reactions are grouped by the subsystem or pathway that their identifiers have in BiGG, VMH, KEGG or MetaCyc, so a group may be only a fragment of its pathway.

- 2 Undecaprenyl-diphospho-N-acetylmuramoyl-(N-acetylglucosamine)-L-ala-D-glu-meso-2,6-diaminopimeloyl-D-ala-D-ala [cytosol] → 2 H+ [cytosol] + Two linked disacharide pentapeptide murein units (uncrosslinked, middle of chain) [periplasm] + 2 Undecaprenyl diphosphate [cytosol]. Murein polymerizing transglycosylase, encoded by bin1_SPAdes_re_assembly_contigs_fa_60.
- Two linked disacharide pentapeptide murein units (uncrosslinked, middle of chain) → D-Alanine + Two disacharide linked murein units, pentapeptide crosslinked tetrapeptide (A2pm->D-ala) (middle of chain) in the periplasm. Murein crosslinking transpeptidase 1A:(A2pm->D-ala) (periplasm), encoded by bin1_SPAdes_re_assembly_contigs_fa_60.
- H2O + Two disacharide linked murein units, pentapeptide crosslinked tetrapeptide (A2pm->D-ala) (middle of chain) → D-Alanyl-D-alanine + Two disacharide linked murein units, tripeptide crosslinked tetrapeptide (A2pm->D-ala) (middle of chain) in the periplasm. Murein L,D-carboxypeptidase (murein5px4p) (periplasm) (EC 3.4.17.13), no gene assigned.
- Two linked disacharide pentapeptide murein units (uncrosslinked, middle of chain) → D-Alanyl-D-alanine + Two disacharide linked murein units, pentapeptide corsslinked tripeptide (A2pm->A2pm) (middle of chain) in the periplasm. Murein crosslinking transpeptidase 1B:(A2pm->A2pm) (periplasm), encoded by bin1_SPAdes_re_assembly_contigs_fa_60.
- H2O + Two disacharide linked murein units, pentapeptide corsslinked tripeptide (A2pm->A2pm) (middle of chain) → D-Alanyl-D-alanine + Two disacharide linked murein units, tripeptide crosslinked tripeptide (A2pm->A2pm) (middle of chain) in the periplasm. Murein L,D-carboxypeptidase (murein5px3p) (periplasm) (EC 3.4.17.13), no gene assigned.